One subsystem of 61645.240 (emmamglass/ProbioticsAndWomensHealth), a genome-scale metabolic model of Enterobacter asburiae: 38 reactions.
The model file names no subsystems; reactions are grouped by the subsystem or pathway that their identifiers have in BiGG, VMH, KEGG or MetaCyc, so a group may be only a fragment of its pathway.

1. Chloride/Proton Antiport
   2 Cl- [extracellular] + H+ [extracellular] <=> H+ [cytosol] + 2 Cl- [cytosol]

2. Vitamin B6 Transport (Plasma Membrane)
   Pyridoxol [extracellular] <=> Pyridoxol [cytosol]

3. magnesium transport in/out via permease (no H+), EC 1.A.35.-.-
   Mg [extracellular] <=> Mg [cytosol]

4. TRANS-RXN0-240.cp
   BIOT [extracellular] <=> BIOT [cytosol]

5. Abc-Type Manganese Permease Complex, EC 3.6.3.35, 3.A.1.15.-, 7.2.2.c
   Mn2+ [extracellular] + H2O [extracellular] + ATP [cytosol] <=> Mn2+ [cytosol] + ADP [cytosol] + Phosphate [cytosol] + H+ [cytosol]

6. Cotransport of L-phenylalanine and H+
   2 L-Phenylalanine [extracellular] + 2 H+ [extracellular] <=> 2 L-Phenylalanine [cytosol] + 2 H+ [cytosol]

7. Cotransport of L-methionine and H+
   2 L-Methionine [extracellular] + 2 H+ [extracellular] <=> 2 L-Methionine [cytosol] + 2 H+ [cytosol]

8. L-tyrosine transport via diffusion (extracellular to periplasm)
   L-Tyrosine [extracellular] <=> L-Tyrosine [cytosol]

9. Light_rxn_1
   2 NADPH [cytosol] + O2 [cytosol] + 14 H+ [cytosol] => 2 H2O [extracellular] + 2 NADP [cytosol] + 12 H+ [extracellular]

10. Orotate transport via proton symport (2 H) (periplasm)
   Orotate [extracellular] + 2 H+ [extracellular] <=> 2 H+ [cytosol] + Orotate [cytosol]

11. cobalt (Co+2) transport via diffusion (extracellular to periplasm)
   Co2+ [extracellular] <=> Co2+ [cytosol]

12. Cotransport of L-leucine and H+
   2 L-Leucine [extracellular] + 2 H+ [extracellular] <=> 2 H+ [cytosol] + 2 L-Leucine [cytosol]

13. (K++H+)-Atpase, EC 3.6.3.10, 3.6.3.12, 7.2.2.d
   H2O [extracellular] + ATP [cytosol] + K+ [extracellular] <=> ADP [cytosol] + Phosphate [cytosol] + H+ [cytosol] + K+ [cytosol]

14. choline transport via ABC system (periplasm)
   H2O [extracellular] + ATP [cytosol] + Choline [extracellular] => ADP [cytosol] + Phosphate [cytosol] + H+ [cytosol] + Choline [cytosol]

15. calcium efflux  via ABC system, EC 3.6.3.-, 3.6.3.8, 7.2.2.h
   H2O [extracellular] + ATP [cytosol] + Ca2+ [extracellular] <=> ADP [cytosol] + Phosphate [cytosol] + Ca2+ [cytosol] + H+ [cytosol]

16. Riboflavin permease
   Riboflavin [extracellular] <=> Riboflavin [cytosol]

17. Pantothenate transport via diffusion (extracellular to periplasm)
   PAN [extracellular] <=> PAN [cytosol]

18. Light_rxn_2
   3 ADP [cytosol] + 3 Phosphate [extracellular] + 14 H+ [extracellular] <=> 3 H2O [cytosol] + 3 ATP [cytosol] + 11 H+ [cytosol]

19. tryptophan uptake
   L-Tryptophan [extracellular] <=> L-Tryptophan [cytosol]

20. Thiamine Transport Via Abc System, EC 7.6.2.p
   Thiamin [extracellular] + H2O [extracellular] + ATP [cytosol] => ADP [cytosol] + Phosphate [cytosol] + H+ [cytosol] + Thiamin [cytosol]

21. Trans-Rxnbwi-115637.Ce.Maizeexp.Thr_Thr
   H+ [extracellular] + L-Threonine [extracellular] <=> H+ [cytosol] + L-Threonine [cytosol]

22. Trans-Rxnbwi-115637.Ce.Maizeexp.Asn_Asn
   H+ [extracellular] + L-Asparagine [extracellular] <=> H+ [cytosol] + L-Asparagine [cytosol]

23. sodium independent glutamine/arginine exchange
   L-Arginine [extracellular] + L-Glutamine [extracellular] <=> L-Arginine [cytosol] + L-Glutamine [cytosol]

24. iron transport from ferric-dicitrate via ABC system (periplasm)
   H2O [extracellular] + ATP [cytosol] + Fe(III)dicitrate [extracellular] <=> ADP [cytosol] + Phosphate [cytosol] + 13 H+ [cytosol] + 2 Citrate [cytosol] + fe3 [cytosol]

25. Transport Of Deoxycytidine, Extracellular
   Deoxycytidine [extracellular] + H+ [extracellular] <=> H+ [cytosol] + Deoxycytidine [cytosol]

26. Aspartate transport via proton symport (2 H) (periplasm)
   L-Aspartate [extracellular] + 2 H+ [extracellular] <=> L-Aspartate [cytosol] + 2 H+ [cytosol]

27. Folate Transport (Plasma Membrane)
   Folate [extracellular] <=> Folate [cytosol]

28. -
   L-Glutamate [extracellular] + L-Proline [extracellular] <=> L-Glutamate [cytosol] + L-Proline [cytosol]

29. rxn11334
   Nicotinamide [extracellular] + H+ [extracellular] <=> H+ [cytosol] + Nicotinamide [cytosol]

30. L-Lysine Transport Out Via Proton Antiport Reversible
   L-Lysine [extracellular] + H+ [extracellular] <=> L-Lysine [cytosol] + H+ [cytosol]

31. Trans-Rxnbwi-115637.Ce.Maizeexp.Val_Val
   H+ [extracellular] + L-Valine [extracellular] <=> H+ [cytosol] + L-Valine [cytosol]

32. D-Glucose Transport Via Pep:Pyr Pts
   D-Glucose [extracellular] + Phosphoenolpyruvate [cytosol] => Pyruvate [cytosol] + D-glucose-6-phosphate [cytosol]

33. Cotransport of L-glycine and H+
   2 Glycine [extracellular] + 2 H+ [extracellular] <=> 2 Glycine [cytosol] + 2 H+ [cytosol]

34. Cotransport of L-serine and H+
   2 L-Serine [extracellular] + 2 H+ [extracellular] <=> 2 L-Serine [cytosol] + 2 H+ [cytosol]

35. Cotransport of L-alanine and H+
   2 L-Alanine [extracellular] + 2 H+ [extracellular] <=> 2 L-Alanine [cytosol] + 2 H+ [cytosol]

36. Cotransport of L-cysteine and H+
   2 H+ [extracellular] + 2 L-Cysteine [extracellular] <=> 2 H+ [cytosol] + 2 L-Cysteine [cytosol]

37. Cotransport of L-histidine and H+
   2 H+ [extracellular] + 2 L-Histidine [extracellular] <=> 2 H+ [cytosol] + 2 L-Histidine [cytosol]

38. Trans-Rxnbwi-115637.Ce.Maizeexp.Ile_Ile
   H+ [extracellular] + L-Isoleucine [extracellular] <=> H+ [cytosol] + L-Isoleucine [cytosol]

Subsystem: Transport